A KEGG organism pathway
Organism: Bacillus sp. FCW2 (Prokaryotes > Bacteria > Bacilli > Bacillus)
Genes are placed on KEGG's reference pathway by orthology. The organism may not use every step.
Only part of this genome's gene assignments is listed here.

Reactions:
- Glycerol => sn-Glycerol 3-phosphate. ATP + Glycerol <=> ADP + sn-Glycerol 3-phosphate (R00847, EC 2.7.1.30). Catalysed by glycerol kinase: glpK (K3G25_00335).
- Acyl phosphate + sn-Glycerol 3-phosphate => 1-Acyl-sn-glycerol 3-phosphate. Acyl phosphate + sn-Glycerol 3-phosphate <=> 1-Acyl-sn-glycerol 3-phosphate + Orthophosphate (R12241, EC 2.3.1.275). Catalysed by acyl phosphate:glycerol-3-phosphate acyltransferase: plsY (K3G25_17340).
- Digalactosyl-diacylglycerol => 1,2-Diacyl-3-beta-D-galactosyl-sn-glycerol. Digalactosyl-diacylglycerol + H2O <=> 1,2-Diacyl-3-beta-D-galactosyl-sn-glycerol + D-Galactose (R04470, EC 3.2.1.22). Catalysed by alpha-galactosidase: melA (K3G25_03770).
- D-Glycerate => 2-Phospho-D-glycerate. D-Glycerate + ATP <=> 2-Phospho-D-glycerate + ADP (R08572, EC 2.7.1.165). Catalysed by glycerate 2-kinase: K3G25_20415.
- Acyl-[acyl-carrier protein] => Acyl phosphate. Acyl-[acyl-carrier protein] + Orthophosphate <=> Acyl phosphate + Acyl-carrier protein (R12240, EC 2.3.1.274). Catalysed by phosphate acyltransferase: plsX (K3G25_09880).

This pathway is Glycerolipid metabolism - Bacillus sp. FCW2.
KEGG pathway bafc00561
Class: Metabolism > Lipid metabolism
